One subsystem of mmc11 (pvilaca/metabolicmodels), a genome-scale metabolic model of an organism or community that the file does not name: 20 reactions and 22 genes.

reaction | equation | compartment | EC | gene rule | PMID
thrA | L-Aspartate + ATP → 4-Phospho-L-aspartate + ADP | cytoplasm | 2.7.2.4 | xccb100_2087 | -
asd | 4-Phospho-L-aspartate + Nicotinamide adenine dinucleotide phosphate-reduced + H → L-Aspartate-4-semialdehyde + Nicotinamide adenine dinucleotide phosphate-oxidized + p | cytoplasm | 1.2.1.11 | xccb100_1613 | -
hom | L-Aspartate-4-semialdehyde + Nicotinamide adenine dinucleotide phosphate-reduced + H → L-Homoserine + Nicotinamide adenine dinucleotide phosphate-oxidized | cytoplasm | 1.1.1.3 | xccb100_1299 | -
thrB | L-Homoserine + ATP → O-Phospho-L-homoserine + ADP + H | cytoplasm | 2.7.1.39 | xccb100_2088 | -
thrC | O-Phospho-L-homoserine [cytoplasm] + H2O [extra_organism] → L-Threonine [cytoplasm] + p [cytoplasm] | several | 4.2.3.1 | xccb100_2090 | -
metX | L-Homoserine + Acetyl-CoA → O-Acetyl-L-homoserine + CoA | cytoplasm | 2.3.1.31 | xccb100_1952 | -
metB | L-Cysteine + O-Acetyl-L-homoserine → L-Cystathionine + Acetate + H | cytoplasm | 2.5.1.48 | xccb100_1298 | -
metC | L-Cystathionine [cytoplasm] + H2O [extra_organism] → Pyruvate [cytoplasm] + L-Homocysteine [cytoplasm] + Ammonium [cytoplasm] | several | 4.4.1.8 | xccb100_3753 | -
metH2 | L-Homocysteine + 5-Methyltetrahydrofolate → L-Methionine + Tetrahydrofolate | cytoplasm | 2.1.1.13 | xccb100_2761 | -
metK | L-Methionine [cytoplasm] + ATP [cytoplasm] + H2O [extra_organism] → S-Adenosyl-L-methionine [cytoplasm] + p [cytoplasm] + AMP [cytoplasm] | several | 2.5.1.6 | xccb100_3592 | -
dcm | S-Adenosyl-L-methionine → S-Adenosyl-L-homocysteine | cytoplasm | 2.1.1.37 | xccb100_2413 | -
sahH | S-Adenosyl-L-homocysteine [cytoplasm] + H2O [extra_organism] → L-Homocysteine [cytoplasm] + Adenosine [cytoplasm] | several | 3.3.1.1 | xccb100_3602 | -
dapA | Pyruvate [cytoplasm] + L-Aspartate-4-semialdehyde [cytoplasm] → 2,3-Dihydrodipicolinate [cytoplasm] + 2 H2O [extra_organism] + H [cytoplasm] | several | 4.2.1.52 | (xccb100_2520) or (xccb100_1754) | -
dapB | 2,3-Dihydrodipicolinate + Nicotinamide adenine dinucleotide phosphate-reduced + H → 2,3,4,5-Tetrahydrodipicolinate + Nicotinamide adenine dinucleotide phosphate-oxidized | cytoplasm | 1.3.1.26 | xccb100_2128 | -
dapD | 2,3,4,5-Tetrahydrodipicolinate [cytoplasm] + Succinyl-CoA [cytoplasm] + H2O [extra_organism] → N-Succinyl-2-L-amino-6-oxoheptanedioate [cytoplasm] + CoA [cytoplasm] | several | 2.3.1.117 | xccb100_2913 | -
argD | L-Glutamate + N-Succinyl-2-L-amino-6-oxoheptanedioate → N-Succinyl-LL-2,6-diaminoheptanedioate + 2-Oxoglutarate | cytoplasm | 2.6.1.17 | xccb100_1791 | -
dapE | N-Succinyl-LL-2,6-diaminoheptanedioate [cytoplasm] + H2O [extra_organism] → Succinate [cytoplasm] + LL-2,6-Diaminoheptanedioate [cytoplasm] | several | 3.5.1.18 | xccb100_2910 | -
dapF | LL-2,6-Diaminoheptanedioate → meso-2,6-Diaminoheptanedioate | cytoplasm | 5.1.1.7 | xccb100_0697 | -
lysAC | meso-2,6-Diaminoheptanedioate + H → L-Lysine + CO2 | cytoplasm | 4.1.1.20 | (xccb100_1140) and (xccb100_1420) | -
metY | H2S_Hydrogen sulfide + O-Acetyl-L-homoserine → L-Homocysteine + Acetate | cytoplasm | 2.5.1.49 | xccb100_1126 | -

Genes: xccb100_2087, xccb100_1613, xccb100_1299, xccb100_2520, xccb100_1754, xccb100_2128, xccb100_2913, xccb100_1791, xccb100_2910, xccb100_2088, xccb100_2090, xccb100_1952, xccb100_3753, xccb100_2761, xccb100_0697, xccb100_1140, xccb100_1420, xccb100_1298, xccb100_1126, xccb100_3592, xccb100_2413, xccb100_3602

Subsystem: Lysine, Threonine and Methionine Biosynthesis